# Degradation of aromatic compounds - Mangrovibacter phragmitis
KEGG pathway mphg01220
Organism: Mangrovibacter phragmitis (Prokaryotes > Bacteria > Enterobacteria > Mangrovibacter)
Projected from a reference pathway through KEGG orthologs, so not all of it need apply to this organism.
Class: Pathway map

[Trans-cinnamate degradation, trans-cinnamate => acetyl-CoA (module M00545, complete in this genome)]
Step 1: trans-Cinnamate => cis-3-(3-Carboxyethenyl)-3,5-cyclohexadiene-1,2-diol. Reaction R06783. No gene is listed for this step.
Step 2: cis-3-(3-Carboxyethenyl)-3,5-cyclohexadiene-1,2-diol => trans-2,3-Dihydroxycinnamate. Reaction R06785. No gene is listed for this step.
Step 3: From the substrate of step 1: trans-Cinnamate => trans-3-Hydroxycinnamate. Reaction R06781. No gene is listed for this step.
Step 4: trans-3-Hydroxycinnamate => trans-2,3-Dihydroxycinnamate. trans-3-Hydroxycinnamate + Oxygen + NADH + H+ <=> trans-2,3-Dihydroxycinnamate + H2O + NAD+ (R06787, EC 1.14.13.127). Catalysed by 3-(3-hydroxy-phenyl)propionate hydroxylase: MPHASIOC01_003446.
Step 5: trans-2,3-Dihydroxycinnamate => 2-Hydroxy-6-ketononatrienedioate. trans-2,3-Dihydroxycinnamate + Oxygen <=> 2-Hydroxy-6-ketononatrienedioate (R06788, EC 1.13.11.16). Catalysed by 2,3-dihydroxyphenylpropionate 1,2-dioxygenase: mhpB (MPHASIOC01_003445).
Step 6: 2-Hydroxy-6-ketononatrienedioate => 2-Hydroxy-2,4-pentadienoate. 2-Hydroxy-6-ketononatrienedioate + H2O <=> 2-Hydroxy-2,4-pentadienoate + Fumarate (R06789, EC 3.7.1.14). Catalysed by 2-hydroxy-6-oxonona-2,4-dienedioate hydrolase: MPHASIOC01_003444.
Step 7: 2-Hydroxy-2,4-pentadienoate => 4-Hydroxy-2-oxopentanoate. 2-Hydroxy-2,4-pentadienoate + H2O <=> 4-Hydroxy-2-oxopentanoate (R02601, EC 4.2.1.80). Catalysed by 2-keto-4-pentenoate hydratase: mhpD (MPHASIOC01_003443).
Step 8: 4-Hydroxy-2-oxopentanoate => Acetaldehyde. Acetaldehyde + Pyruvate <=> 4-Hydroxy-2-oxopentanoate (R00750, EC 4.1.3.39). Catalysed by 4-hydroxy 2-oxovalerate aldolase: dmpG (MPHASIOC01_003441).
Step 9: Acetaldehyde => Acetyl-CoA. Acetaldehyde + CoA + NAD+ <=> Acetyl-CoA + NADH + H+ (R00228, EC 1.2.1.10). Catalysed by acetaldehyde dehydrogenase / alcohol dehydrogenase: adhE (MPHASIOC01_001415); acetaldehyde dehydrogenase: MPHASIOC01_003442.

[Further reactions]
  2-Hydroxymuconate <=> gamma-Oxalocrotonate (R03966, EC 5.3.2.6). Catalysed by 4-oxalocrotonate tautomerase: pptA (MPHASIOC01_001259), MPHASIOC01_002190.
  2-Hydroxy-5-methyl-cis,cis-muconate <=> 2-Oxo-5-methyl-cis-muconate (R05389, EC 5.3.2.6). Catalysed by 4-oxalocrotonate tautomerase: pptA, MPHASIOC01_002190.
  Succinate + 2-Hydroxy-2,4-pentadienoate => 2-Hydroxy-6-oxonona-2,4-diene-1,9-dioate. 2-Hydroxy-2,4-pentadienoate + Succinate <=> 2-Hydroxy-6-oxonona-2,4-diene-1,9-dioate + H2O (R02603, EC 3.7.1.14). Catalysed by 2-hydroxy-6-oxonona-2,4-dienedioate hydrolase: MPHASIOC01_003444.
  2-Carboxy-2,5-dihydro-5-oxofuran-2-acetate => 2-Oxo-2,3-dihydrofuran-5-acetate. 2-Carboxy-2,5-dihydro-5-oxofuran-2-acetate <=> 2-Oxo-2,3-dihydrofuran-5-acetate + CO2 (R03470, EC 4.1.1.44). Catalysed by 4-carboxymuconolactone decarboxylase: MPHASIOC01_004242.
  Phenol => 4-Hydroxybenzoate. 4-Hydroxybenzoate <=> Phenol + CO2 (R01238, EC 4.1.1.61). Catalysed by flavin prenyltransferase: MPHASIOC01_005425.
  epsilon-Caprolactone => 6-Hydroxyhexanoic acid. epsilon-Caprolactone + H2O <=> 6-Hydroxyhexanoic acid (R03751, EC 3.1.1.17). Catalysed by gluconolactonase: MPHASIOC01_000132.
  3-(3-Hydroxyphenyl)propanoic acid => 3-(2,3-Dihydroxyphenyl)propanoate. 3-(3-Hydroxyphenyl)propanoic acid + Oxygen + NADH + H+ <=> 3-(2,3-Dihydroxyphenyl)propanoate + H2O + NAD+ (R06786, EC 1.14.13.127). Catalysed by 3-(3-hydroxy-phenyl)propionate hydroxylase: MPHASIOC01_003446.
  3-(2,3-Dihydroxyphenyl)propanoate => 2-Hydroxy-6-oxonona-2,4-diene-1,9-dioate. 3-(2,3-Dihydroxyphenyl)propanoate + Oxygen <=> 2-Hydroxy-6-oxonona-2,4-diene-1,9-dioate (R04376, EC 1.13.11.16). Catalysed by 2,3-dihydroxyphenylpropionate 1,2-dioxygenase: mhpB.
  1-Hydroxymethylnaphthalene => 1-Naphthaldehyde. 1-Hydroxymethylnaphthalene + NAD+ <=> 1-Naphthaldehyde + NADH + H+ (R06917, EC 1.1.1.1). Catalysed by S-(hydroxymethyl)glutathione dehydrogenase / alcohol dehydrogenase: MPHASIOC01_000309; acetaldehyde dehydrogenase / alcohol dehydrogenase: adhE; alcohol dehydrogenase, propanol-preferring: adhP (MPHASIOC01_002571); alcohol dehydrogenase: fucO (MPHASIOC01_000205), MPHASIOC01_001596.
  (2-Naphthyl)methanol => 2-Naphthaldehyde. (2-Naphthyl)methanol + NAD+ <=> 2-Naphthaldehyde + NADH + H+ (R06927, EC 1.1.1.1). Catalysed by S-(hydroxymethyl)glutathione dehydrogenase / alcohol dehydrogenase: MPHASIOC01_000309; acetaldehyde dehydrogenase / alcohol dehydrogenase: adhE; alcohol dehydrogenase, propanol-preferring: adhP; alcohol dehydrogenase: fucO, MPHASIOC01_001596.

[Modules complete in this genome]
  Trans-cinnamate degradation, trans-cinnamate => acetyl-CoA (M00545)
